Lipoic acid metabolism in Corynebacterium urealyticum DSM 7111
Subsystem of Path2Models BMID000000142317, a genome-scale metabolic model of Corynebacterium urealyticum DSM 7111. It holds 4 reactions and 2 genes.
The model assigns no subsystems; reactions are grouped by the KEGG pathway of their KEGG reaction, so a group may be only a fragment of its pathway. Arrows are two-way because the pipeline did not curate directions.

1. protein N6-(octanoyl)lysine:sulfur sulfurtransferase (MNXR60506_i), EC 2.8.1.8
   2 5'-deoxyadenosine + 2 L-methionine zwitterion + a [lipoyl-carrier protein] N6-lipoyl-L-lysine <-> 2 S-adenosyl-L-methionine + Protein N6-(octanoyl)lysine + 2 a sulfur acceptor  (intracellular)
   Genes: CU7111_1231

2. octanoyl-[acp]:protein N6-octanoyltransferase (MNXR48828_i), EC 2.3.1.181
   apoprotein + octanoyl-[acyl-carrier protein] <-> Protein N6-(octanoyl)lysine + holo-[acyl-carrier protein]  (intracellular)
   Genes: CU7111_1230

3. lipoyl-[acp]:protein N6-lipoyltransferase (MNXR60508_i), EC 2.3.1.181
   holo-[acyl-carrier protein] + a [lipoyl-carrier protein] N6-lipoyl-L-lysine <-> Lipoyl-[acp] + apoprotein  (intracellular)
   Genes: CU7111_1230

4. octanoyl-[acp]:sulfur sulfurtransferase (MNXR60507_i), EC 2.8.1.8
   2 5'-deoxyadenosine + 2 L-methionine zwitterion + Lipoyl-[acp] <-> 2 S-adenosyl-L-methionine + 2 a sulfur acceptor + octanoyl-[acyl-carrier protein]  (intracellular)
   Genes: CU7111_1231

Genes: CU7111_1231, CU7111_1230